AGORA2 Enterococcus faecalis D173: Plant polysaccharide degradation
Organism: Enterococcus faecalis D173
3 reactions.

1. Beta-2-1 fructan degradation, extracellular (KESTOASEe), EC 3.2.1.65
   2 H2O + Kestose (2 fru, 1 glc inulin-type fructo-oligosaccharide) => 2 D-Fructose + D-glucose  (extracellular space)

2. Beta-2-1 fructan degradation, extracellular (KESTOPTASEe), EC 3.2.1.65
   4 H2O + Kestopentaose (4 fru, 1 glc inulin-type fructo-oligosaccharide) => 4 D-Fructose + D-glucose  (extracellular space)

3. Beta-2-1 fructan degradation, extracellular (KESTOTTRASEe), EC 3.2.1.65
   3 H2O + Kestotetraose (3 fru, 1 glc inulin-type fructo-oligosaccharide) => 3 D-Fructose + D-glucose  (extracellular space)